One subsystem of Path2Models BMID000000141577, a genome-scale metabolic model of Bordetella bronchiseptica (strain ATCC BAA-588 / NCTC 13252 / RB50): 4 reactions and 6 genes.
The model assigns no subsystems; reactions are grouped by the KEGG pathway of their KEGG reaction, so a group may be only a fragment of its pathway. Arrows are two-way because the pipeline did not curate directions.

1. dTDP-6-deoxy-L-talose:NADP+ 4-oxidoreductase, EC 1.1.1.133, 1.1.1.134
   H(+) + dTDP-4-dehydro-6-deoxy-L-mannose(2-) + NADPH <=> NADP(+) + dTDP-6-deoxy-beta-L-mannose  (intracellular)
   Genes: BB0174 or MetaCyc_BB0174_MONOMER
   KEGG R02776, R02777

2. dTDP-4-dehydro-6-deoxy-D-glucose 3,5-epimerase, EC 5.1.3.13
   dTDP-4-dehydro-6-deoxy-L-mannose(2-) <=> dTDP-4-dehydro-6-deoxy-alpha-D-glucose  (intracellular)
   Genes: BB0173 or MetaCyc_BB0173_MONOMER
   KEGG R06514

3. dTDPglucose 4,6-hydro-lyase, EC 4.2.1.46
   H2O + dTDP-4-dehydro-6-deoxy-alpha-D-glucose <=> dTDP-alpha-D-glucose  (intracellular)
   Genes: BB0175 or MetaCyc_BB0175_MONOMER
   KEGG R06513

4. dTTP:alpha-D-glucose-1-phosphate thymidylyltransferase, EC 2.7.7.24, 2.7.7.33
   H(+) + diphosphate(3-) + dTDP-alpha-D-glucose <=> H(+) + dTTP(3-) + alpha-D-glucose 1-phosphate(2-)  (intracellular)
   KEGG R02328

Genes: BB0174, MetaCyc_BB0174_MONOMER, BB0173, MetaCyc_BB0173_MONOMER, BB0175, MetaCyc_BB0175_MONOMER

Subsystem: Polyketide sugar unit biosynthesis